methylaspartate cycle in an organism or community that the file does not name
Subsystem of output_orthofinder_from_LF82 (PaulineGHG/aucomana), a genome-scale metabolic model of an organism or community that the file does not name. It holds 8 reactions and 10 genes.

reaction | equation | compartment | EC | gene rule | PMID
FUMHYDR-RXN: Fumarate hydratase class II | (S)-malate <-> H2O + fumarate | cytosol | - | (ECIAI1_4352) or (ECIAI1_1662) or (ECIAI1_1663) | -
RXN-14971: Succinate dehydrogenase hydrophobic membrane anchor | an electron-transfer quinone + succinate <-> an electron-transfer quinol + fumarate | cytosol | - | ECIAI1_0696 | -
MALATE-DEH-RXN: Malate dehydrogenase | (S)-malate + NAD+ <-> oxaloacetate + NADH + H+ | cytosol | - | ECIAI1_3378 | -
CITSYN-RXN: Citrate synthase | acetyl-CoA + H2O + oxaloacetate -> citrate + CoA + H+ | cytosol | - | ECIAI1_0694 | -
ACONITATEDEHYDR-RXN: aconitate hydratase 2 | citrate <-> cis-aconitate + H2O | cytosol | - | (ECIAI1_1299) or (ECIAI1_0116) | -
ACONITATEHYDR-RXN: cis-aconitate hydratase | cis-aconitate + H2O <-> D-threo-isocitrate | cytosol | - | (ECIAI1_1299) or (ECIAI1_0116) | -
ISOCITDEH-RXN: Isocitrate dehydrogenase [NadP] | D-threo-isocitrate + NADP+ <-> 2-oxoglutarate + CO2 + NADPH | cytosol | - | ECIAI1_1174 | -
SUCCCOASYN-RXN: Succinyl-CoA ligase [adP-forming] subunit alpha | succinate + CoA + ATP <-> succinyl-CoA + ADP + phosphate | cytosol | - | ECIAI1_0702 | -

Genes: ECIAI1_1299, ECIAI1_0116, ECIAI1_0694, ECIAI1_4352, ECIAI1_1662, ECIAI1_1663, ECIAI1_1174, ECIAI1_3378, ECIAI1_0696, ECIAI1_0702